iMM904_NADcorrected_1127_FTHFLm_YPEtoh (tlawrence3/Tasmanian-Devil): Alternate Carbon Metabolism
Organism: Saccharomyces cerevisiae S288C
24 reactions and 39 genes.

1. 1 3 beta glucan synthase (13GS)
   UDPglucose → 1 3 beta D Glucan + H + UDP  (cytoplasm)
   Genes: ((ELO2 and GSC2) and GAS2) or ((ELO2 and GSC2) and GAS3) or ((ELO2 and FKS3) and GAS3) or ((ELO2 and FKS1) and GAS4) or ((ELO2 and FKS3) and GAS4) or ((ELO2 and GSC2) and GAS5) or ((ELO2 and FKS1) and GAS5) or ((ELO2 and FKS3) and GAS5) or ((ELO2 and FKS1) and GAS2) or ((ELO2 and FKS3) and GAS2) or ((ELO2 and GSC2) and GAS4) or ((ELO2 and FKS1) and GAS3) or ((ELO2 and GSC2) and GAS1) or ((ELO2 and FKS1) and GAS1) or ((ELO2 and FKS3) and GAS1)

2. Acetaldehyde condensation (ACALDCD)
   2 Acetaldehyde → R Acetoin  (cytoplasm)
   Genes: PDC1 or PDC6 or PDC5

3. R R butanediol dehydrogenase (BTDD_RR), EC 1.1.1.4
   R R 2 3 Butanediol + NAD+ ⇌ R Acetoin + H + Nicotinamide adenine dinucleotide reduced  (cytoplasm)
   Genes: BDH1

4. Endopolygalacturonase extracellular (EPGALURSe)
   H2O + Pectin → D_Galacturonate  (extracellular)
   Genes: PGU1

5. glucan 1 4 alpha glucosidase vacuole (GLCGSDv)
   Glycogen + H2O → D_Glucose  (vacuole)
   Genes: SGA1

6. glycogen synthase UDPGlc (GLCS2)
   UDPglucose → Glycogen + H + UDP  (cytoplasm)
   Genes: (GLG1 and GSY2) or (GLG1 and GSY1) or (GLG2 and GSY1) or (GLG2 and GSY2)

7. glucan 1 4 alpha glucosidase (GLCGSD)
   Glycogen + H2O → D_Glucose  (cytoplasm)
   Genes: GDB1

8. D sorbitol reductase (SBTR), EC 1.1.1.19, 1.1.1.2, 1.1.1.21
   D_Glucose + H + Nicotinamide adenine dinucleotide phosphate reduced → NADP+ + D_Sorbitol  (cytoplasm)
   Genes: GRE3

9. D sorbitol dehydrogenase D fructose producing (SBTD_D2), EC 1.1.1.14, 1.1.1.15
   NAD+ + D_Sorbitol → D_Fructose + H + Nicotinamide adenine dinucleotide reduced  (cytoplasm)
   Genes: SOR1

10. glycogen phosphorylase (GLCP)
   Glycogen + Phosphate → D Glucose 1 phosphate  (cytoplasm)
   Genes: GPH1

11. glycogen starch synthase (GLYGS)
   H2O + UDPglucose → 1 4 alpha D Glucosyl n + H + UDP  (cytoplasm)
   Genes: (GLG1 and GSY1) or (GLG2 and GSY1) or (GLG1 and GSY2) or (GLG2 and GSY2)

12. 1 4 alpha glucan branching enzyme (GBEZ)
   1 4 alpha D Glucosyl n → Glycogen + H2O  (cytoplasm)
   Genes: GLC3

13. methylglyoxal synthase (MGSA), EC 4.2.3.3
   Dihydroxyacetone_phosphate → Methylglyoxal + Phosphate  (cytoplasm)

14. L LactaldehydeNADP 1 oxidoreductase (LALDO3), EC 1.1.1.283, 1.2.1.49
   H + Methylglyoxal + Nicotinamide adenine dinucleotide phosphate reduced → L_Lactaldehyde + NADP+  (cytoplasm)
   Genes: GRE2 or GRE3

15. lactaldehyde dehydrogenase (LCADi), EC 1.2.1.22
   H2O + L_Lactaldehyde + NAD+ → 2 H + L_Lactate + Nicotinamide adenine dinucleotide reduced  (cytoplasm)

16. lactoylglutathione lyase (LGTHL), EC 4.4.1.5
   Reduced_glutathione + Methylglyoxal → R S Lactoylglutathione  (cytoplasm)
   Genes: GLO1

17. hydroxyacylglutathione hydrolase (GLYOX), EC 3.1.2.6
   H2O + R S Lactoylglutathione → Reduced_glutathione + H + D_Lactate  (cytoplasm)
   Genes: GLO2

18. D lactate dehydrogenase cytosolicmitochondrial (D_LACDcm)
   2 Ferricytochrome_c [mitochondrion] + D_Lactate [cytoplasm] → 2 Ferrocytochrome_c [mitochondrion] + Pyruvate [cytoplasm]
   Genes: (CYC1 and DLD1) or (CYC7 and DLD1) or (CYC1 and DLD3) or (CYC7 and DLD3)

19. L sorbitol dehydrogenase L sorbose producing (SBTD_L), EC 1.1.1.14
   NAD+ + L_Sorbitol → H + Nicotinamide adenine dinucleotide reduced + L_Sorbose  (cytoplasm)
   Genes: SOR1

20. sucrose hydrolyzing enxyme extracellular (SUCRe), EC 2.4.1.10, 2.4.1.4, 2.4.1.9
   H2O + Sucrose → D_Fructose + D_Glucose  (extracellular)
   Genes: SUC2

21. alpha alpha trehalose phosphate synthase UDP forming (TRE6PS), EC 2.4.1.15
   D Glucose 6 phosphate + UDPglucose → H + alpha alpha Trehalose 6 phosphate + UDP  (cytoplasm)
   Genes: (TPS1 and TPS2 and TSL1) or (TPS1 and TPS2 and TPS3)

22. trehalose phosphatase (TRE6PP), EC 3.1.3.12
   H2O + alpha alpha Trehalose 6 phosphate → Phosphate + Trehalose  (cytoplasm)
   Genes: (TPS1 and TPS2 and TSL1) or (TPS1 and TPS2 and TPS3)

23. alpha alpha trehalase (TREH), EC 3.2.1.28
   H2O + Trehalose → 2 D_Glucose  (cytoplasm)
   Genes: NTH1 or NTH2

24. alpha alpha trehalase vacuolar (TREHv), EC 3.2.1.28
   H2O + Trehalose → 2 D_Glucose  (vacuole)
   Genes: ATH1